Lysine degradation - Aeromonas sp. 1805
KEGG pathway aerz00310
Organism: Aeromonas sp. 1805 (Prokaryotes > Bacteria > other Gammaproteobacteria > Aeromonas)
The steps and any description are KEGG's general ones. This genome's genes are matched to them by orthology.
Class: Metabolism > Amino acid metabolism

## Lysine degradation, bacteria, L-lysine => glutarate => succinate/acetyl-CoA (module M00957, partly present)
1. L-Lysine => 5-Aminopentanamide. Reaction R00449. No gene is listed for this step.
2. 5-Aminopentanamide => 5-Aminopentanoate. Reaction R02273. No gene is listed for this step.
3. 5-Aminopentanoate <=> 5-Oxopentanoate. 5-Aminopentanoate + 2-Oxoglutarate <=> 5-Oxopentanoate + L-Glutamate (R02274, EC 2.6.1.48). Catalysed by 4-aminobutyrate aminotransferase / (S)-3-amino-2-methylpropionate transaminase / 5-aminovalerate transaminase: gabT (E5E96_00475).
4. 5-Oxopentanoate <=> Glutarate. 5-Oxopentanoate + NAD+ + H2O <=> Glutarate + NADH + H+ (R02401, EC 1.2.1.20). Catalysed by succinate-semialdehyde dehydrogenase / glutarate-semialdehyde dehydrogenase: E5E96_00470.
5. Glutarate + 2-Oxoglutarate => (S)-2-Hydroxyglutarate + Succinate. Reaction R12216. No gene is listed for this step.
6. (S)-2-Hydroxyglutarate => 2-Oxoglutarate. Reaction R12217. No gene is listed for this step.
7. From the product of step 4: Glutarate => Glutaryl-CoA. Glutarate + Succinyl-CoA <=> Glutaryl-CoA + Succinate (R13035, EC 2.8.3.-). Catalysed by glutaryl-CoA transferase: E5E96_13795.
8. Glutaryl-CoA => Crotonoyl-CoA. Glutaryl-CoA + Electron-transferring flavoprotein <=> Crotonoyl-CoA + Reduced electron-transferring flavoprotein + CO2 (R02488, EC 1.3.8.6). Catalysed by glutaryl-CoA dehydrogenase: E5E96_13790.
9. Crotonoyl-CoA => (S)-3-Hydroxybutanoyl-CoA. (S)-3-Hydroxybutanoyl-CoA <=> Crotonoyl-CoA + H2O (R03026, EC 4.2.1.17). Catalysed by 3-hydroxyacyl-CoA dehydrogenase / enoyl-CoA hydratase / 3-hydroxybutyryl-CoA epimerase: fadJ (E5E96_19215); 3-hydroxyacyl-CoA dehydrogenase / enoyl-CoA hydratase / 3-hydroxybutyryl-CoA epimerase / enoyl-CoA isomerase: fadB (E5E96_07900).
10. (S)-3-Hydroxybutanoyl-CoA <=> Acetoacetyl-CoA. (S)-3-Hydroxybutanoyl-CoA + NAD+ <=> Acetoacetyl-CoA + NADH + H+ (R01975, EC 1.1.1.35). Catalysed by 3-hydroxyacyl-CoA dehydrogenase / enoyl-CoA hydratase / 3-hydroxybutyryl-CoA epimerase: fadJ; 3-hydroxyacyl-CoA dehydrogenase / enoyl-CoA hydratase / 3-hydroxybutyryl-CoA epimerase / enoyl-CoA isomerase: fadB.
11. Acetoacetyl-CoA => Acetyl-CoA. 2 Acetyl-CoA <=> CoA + Acetoacetyl-CoA (R00238, EC 2.3.1.9). Catalysed by acetyl-CoA C-acetyltransferase: E5E96_19280.

## Lysine degradation, bacteria, L-lysine => succinate (module M00956, partly present)
1. L-Lysine => Cadaverine. L-Lysine <=> Cadaverine + CO2 (R00462, EC 4.1.1.18). Catalysed by lysine decarboxylase: E5E96_13505.
2. Cadaverine => 5-Aminopentanal. Reaction R12214. No gene is listed for this step.
3. 5-Aminopentanal => 5-Aminopentanoate. 5-Aminopentanal + NAD+ + H2O <=> 5-Aminopentanoate + NADH + H+ (R12215, EC 1.2.1.19). Catalysed by aminobutyraldehyde dehydrogenase: E5E96_04595.
4. 5-Aminopentanoate <=> 5-Oxopentanoate. Reaction R02274 (gabT), as in step 3 of module M00957.
5. 5-Oxopentanoate <=> Glutarate. Reaction R02401 (E5E96_00470), as in step 4 of module M00957.
6. Glutarate + 2-Oxoglutarate => (S)-2-Hydroxyglutarate + Succinate. Reaction R12216. No gene is listed for this step.
7. (S)-2-Hydroxyglutarate => 2-Oxoglutarate. Reaction R12217. No gene is listed for this step.

## Further reactions
L-Lysine <=> D-Lysine (R00460, EC 5.1.1.10). Catalysed by amino-acid racemase: E5E96_03450; amino-acid racemase: alr (E5E96_20745).
(R)-2-Hydroxyglutarate <=> 2-Oxoglutarate (R13036, EC 1.1.-.-). Catalysed by (R)-2-hydroxyglutarate dehydrogenase: E5E96_21180.
[Dihydrolipoyllysine-residue succinyltransferase] S-glutaryldihydrolipoyllysine => Glutaryl-CoA. Glutaryl-CoA + Enzyme N6-(dihydrolipoyl)lysine <=> CoA + [Dihydrolipoyllysine-residue succinyltransferase] S-glutaryldihydrolipoyllysine (R02571, EC 2.3.1.61). Catalysed by 2-oxoglutarate dehydrogenase E2 component (dihydrolipoamide succinyltransferase): odhB (E5E96_17340).
Enzyme N6-(dihydrolipoyl)lysine => Enzyme N6-(lipoyl)lysine. Enzyme N6-(dihydrolipoyl)lysine + NAD+ <=> Enzyme N6-(lipoyl)lysine + NADH + H+ (R07618, EC 1.8.1.4). Catalysed by dihydrolipoyl dehydrogenase: lpdA (E5E96_04815).
